One subsystem of Path2Models BMID000000142005, a genome-scale metabolic model of Myxococcus fulvus (strain ATCC BAA-855 / HW-1): 20 reactions and 30 genes.
The model assigns no subsystems; reactions are grouped by the KEGG pathway of their KEGG reaction, so a group may be only a fragment of its pathway. Arrows are two-way because the pipeline did not curate directions.

1. pyruvate:pyruvate acetaldehydetransferase (decarboxylating), EC 2.2.1.6, 4.1.3.18
   H(+) + 2 pyruvate ⇌ CO(2) + 2-acetyllactate  (intracellular)
   Genes: LILAB_21980 or MetaCyc_GJEO_4393_MONOMER

2. 2,3-Dihydroxy-3-methylbutanoate:NADP+ oxidoreductase (isomerizing), EC 1.1.1.86
   H(+) + 2-acetyllactate + NADPH ⇌ NADP(+) + 2,3-dihydroxy-3-methylbutanoate  (intracellular)

3. 2,3-Dihydroxy-3-methylbutanoate hydro-lyase, EC 4.2.1.9
   2,3-dihydroxy-3-methylbutanoate ⇌ H2O + 3-methyl-2-oxobutanoate  (intracellular)

4. L-Valine:2-oxoglutarate aminotransferase, EC 2.6.1.42, 2.6.1.6
   3-methyl-2-oxobutanoate + L-glutamate ⇌ L-valine zwitterion + 2-oxoglutarate  (intracellular)
   Genes: LILAB_00795 or LILAB_22680 or LILAB_03265 or MetaCyc_GJEO_4529_MONOMER

5. 5,10-Methylenetetrahydrofolate:3-methyl-2-oxobutanoate hydroxymethyltransferase, EC 2.1.2.11
   (6R)-5,10-methylenetetrahydrofolate + H2O + 3-methyl-2-oxobutanoate ⇌ (6S)-5,6,7,8-tetrahydrofolate + 2-dehydropantoate  (intracellular)
   Genes: LILAB_18040 or MetaCyc_GJEO_3605_MONOMER

6. (R)-Pantoate:NADP+ 2-oxidoreductase, EC 1.1.1.169
   H(+) + NADPH + 2-dehydropantoate ⇌ NADP(+) + (R)-pantoate  (intracellular)
   Genes: LILAB_23330 or MetaCyc_GJEO_4665_MONOMER

7. (R)-Pantoate:beta-alanine ligase (AMP-forming), EC 6.3.2.1
   H(+) + diphosphate(3-) + AMP + (R)-pantothenate ⇌ beta-alanine zwitterion + ATP + (R)-pantoate  (intracellular)
   Genes: LILAB_18045 or MetaCyc_GJEO_3606_MONOMER

8. L-aspartate 1-carboxy-lyase (beta-alanine-forming), EC 4.1.1.11, 4.1.1.15
   H(+) + L-aspartate(1-) ⇌ CO(2) + beta-alanine zwitterion  (intracellular)
   Genes: LILAB_12310 or MetaCyc_GJEO_2451_MONOMER

9. Pantothenate amidohydrolase, EC 3.5.1.22
   H2O + (R)-pantothenate ⇌ beta-alanine zwitterion + (R)-pantoate  (intracellular)
   Genes: LILAB_18045

10. N-[(R)-4'-Phosphopantothenoyl]-L-cysteine carboxy-lyase, EC 4.1.1.36
   H(+) + N-[(R)-4-phosphonatopantothenoyl]-L-cysteinate ⇌ CO(2) + D-pantetheine 4'-phosphate  (intracellular)
   Genes: LILAB_30065 or MetaCyc_GJEO_6014_MONOMER

11. ATP:pantothenate 4'-phosphotransferase, EC 2.7.1.33, 2.7.1.34
   H(+) + D-pantetheine 4'-phosphate + ADP ⇌ pantetheine + ATP  (intracellular)
   Genes: LILAB_19320 or LILAB_28915

12. ATP:pantetheine-4'-phosphate adenylyltransferase, EC 2.7.7.3
   H(+) + ATP + D-pantetheine 4'-phosphate ⇌ diphosphate(3-) + 3'-dephospho-CoA(2-)  (intracellular)
   Genes: LILAB_24700 or LILAB_34620 or MetaCyc_GJEO_6941_MONOMER or MetaCyc_GJEO_4941_MONOMER

13. ATP:dephospho-CoA 3'-phosphotransferase, EC 2.7.1.24
   H(+) + CoA + ADP ⇌ ATP + 3'-dephospho-CoA(2-)  (intracellular)
   Genes: LILAB_22850 or MetaCyc_GJEO_4563_MONOMER

14. Dephospho-CoA nucleotidohydrolase, EC 3.6.1.9
   H2O + 3'-dephospho-CoA(2-) ⇌ 2 H(+) + AMP + D-pantetheine 4'-phosphate  (intracellular)
   Genes: LILAB_24700 or LILAB_34620

15. [Acyl-carrier-protein] 4'-pantetheine-phosphohydrolase, EC 3.1.4.14
   H2O + holo-[acyl-carrier protein] ⇌ apo-[acyl-carrier protein] + D-pantetheine 4'-phosphate  (intracellular)

16. CoA:apo-[acyl-carrier-protein] pantetheinephosphotransferase, EC 2.7.8.-, 2.7.8.7
   CoA + apo-[acyl-carrier protein] ⇌ adenosine 3',5'-bisphosphate + holo-[acyl-carrier protein]  (intracellular)
   Genes: LILAB_29880 or LILAB_25170 or MetaCyc_GJEO_5034_MONOMER or MetaCyc_GJEO_5977_MONOMER

17. (R)-4'-Phosphopantothenate:L-cysteine ligase, EC 6.3.2.5
   H(+) + diphosphate(3-) + AMP + N-[(R)-4-phosphonatopantothenoyl]-L-cysteinate ⇌ ATP + (R)-4'-phosphopantothenate + L-cysteine zwitterion  (intracellular)
   Genes: LILAB_30065

18. (R)-4'-Phosphopantothenate:L-cysteine ligase, EC 6.3.2.5
   (R)-4'-phosphopantothenate + L-cysteine zwitterion + CTP(3-) ⇌ H(+) + diphosphate(3-) + CMP + N-[(R)-4-phosphonatopantothenoyl]-L-cysteinate  (intracellular)
   Genes: LILAB_30065 or MetaCyc_GJEO_6014_MONOMER

19. ATP:pantothenate 4'-phosphotransferase, EC 2.7.1.33
   H(+) + N-[(R)-4-phosphonatopantothenoyl]-L-cysteinate + ADP ⇌ ATP + N-[(R)-pantothenoyl]-L-cysteinate  (intracellular)
   Genes: LILAB_19320 or LILAB_28915

20. ATP:pantothenate 4'-phosphotransferase, EC 2.7.1.33
   H(+) + (R)-4'-phosphopantothenate + ADP ⇌ ATP + (R)-pantothenate  (intracellular)
   Genes: LILAB_19320 or LILAB_28915 or MetaCyc_GJEO_3861_MONOMER or MetaCyc_GJEO_5783_MONOMER

Subsystem: Pantothenate and CoA biosynthesis